A KEGG organism pathway
Organism: Lacticaseibacillus zeae (Prokaryotes > Bacteria > Bacilli > Lacticaseibacillus)
Derived from the reference map by orthology, which does not show that the pathway is active here.

Reaction sequence 1:
1) ADP => dADP. dADP + Thioredoxin disulfide + H2O <=> Thioredoxin + ADP (R02017, EC 1.17.4.1). Catalysed by ribonucleoside-diphosphate reductase alpha chain: nrdE (KG087_07045); ribonucleoside-diphosphate reductase beta chain: nrdF (KG087_07050).
2) dADP <=> dATP. ATP + dADP <=> ADP + dATP (R01137, EC 2.7.4.6). Catalysed by nucleoside-diphosphate kinase: ndk (KG087_03500).
3) New starting compound: GDP => dGDP. dGDP + Thioredoxin disulfide + H2O <=> GDP + Thioredoxin (R02019, EC 1.17.4.1). Catalysed by ribonucleoside-diphosphate reductase alpha chain: nrdE; ribonucleoside-diphosphate reductase beta chain: nrdF.
4) dGDP <=> dGTP. ATP + dGDP <=> ADP + dGTP (R01857, EC 2.7.4.6). Catalysed by nucleoside-diphosphate kinase: ndk.
5) New starting compound: CDP => dCDP. dCDP + Thioredoxin disulfide + H2O <=> Thioredoxin + CDP (R02024, EC 1.17.4.1). Catalysed by ribonucleoside-diphosphate reductase alpha chain: nrdE; ribonucleoside-diphosphate reductase beta chain: nrdF.
6) dCDP <=> dCTP. ATP + dCDP <=> ADP + dCTP (R02326, EC 2.7.4.6). Catalysed by nucleoside-diphosphate kinase: ndk.
7) New starting compound: UDP <=> dUDP. dUDP + Thioredoxin disulfide + H2O <=> Thioredoxin + UDP (R02018, EC 1.17.4.1). Catalysed by ribonucleoside-diphosphate reductase alpha chain: nrdE; ribonucleoside-diphosphate reductase beta chain: nrdF.
8) dUDP <=> dUTP. ATP + dUDP <=> ADP + dUTP (R02331, EC 2.7.4.6). Catalysed by nucleoside-diphosphate kinase: ndk.

Reaction sequence 2:
1) UDP <=> dUDP. Reaction R02018 (nrdE, nrdF), as in step 7 of reaction sequence 1.
2) dUDP <=> dUTP. Reaction R02331 (ndk), as in step 8 of reaction sequence 1.
3) dUTP => dUMP. dUTP + H2O <=> dUMP + Diphosphate (R02100, EC 3.6.1.23). Catalysed by dUTP diphosphatase: KG087_11155.
4) dUMP => dTMP. dUMP + 5,10-Methylenetetrahydrofolate <=> Dihydrofolate + dTMP (R02101, EC 2.1.1.45). Catalysed by thymidylate synthase: KG087_06665.
5) dTMP => dTDP. ATP + dTMP <=> ADP + dTDP (R02094, EC 2.7.4.9). Catalysed by dTMP kinase: KG087_10565.
6) dTDP <=> dTTP. ATP + dTDP <=> ADP + dTTP (R02093, EC 2.7.4.6). Catalysed by nucleoside-diphosphate kinase: ndk.

Reaction sequence 3:
1) IMP => Xanthosine 5'-phosphate. IMP + NAD+ + H2O <=> Xanthosine 5'-phosphate + NADH + H+ (R01130, EC 1.1.1.205). Catalysed by IMP dehydrogenase: guaB (KG087_01080).
2) Xanthosine 5'-phosphate => GMP. ATP + Xanthosine 5'-phosphate + Ammonia <=> AMP + Diphosphate + GMP (R01230, EC 6.3.5.2). Catalysed by GMP synthase (glutamine-hydrolysing): guaA (KG087_09175). Alternatively: ATP + Xanthosine 5'-phosphate + L-Glutamine + H2O <=> AMP + Diphosphate + GMP + L-Glutamate (R01231, EC 6.3.5.2). Catalysed by GMP synthase (glutamine-hydrolysing): guaA.
3) GMP <=> GDP. ATP + GMP <=> ADP + GDP (R00332, EC 2.7.4.8). Catalysed by guanylate kinase: gmk (KG087_07760), KG087_09415.
4) GDP <=> GTP. ATP + GDP <=> ADP + GTP (R00330, EC 2.7.4.6). Catalysed by nucleoside-diphosphate kinase: ndk.

Reaction sequence 4:
1) UMP <=> UDP. ATP + UMP <=> ADP + UDP (R00158, EC 2.7.4.22). Catalysed by uridylate kinase: pyrH (KG087_07530).
2) UDP <=> UTP. ATP + UDP <=> ADP + UTP (R00156, EC 2.7.4.6). Catalysed by nucleoside-diphosphate kinase: ndk.
3) UTP => CTP. ATP + UTP + Ammonia <=> ADP + Orthophosphate + CTP (R00571, EC 6.3.4.2). Catalysed by CTP synthase: KG087_12760. Alternatively: ATP + UTP + L-Glutamine + H2O <=> ADP + Orthophosphate + CTP + L-Glutamate (R00573, EC 6.3.4.2). Catalysed by CTP synthase: KG087_12760.
4) CTP <=> CDP. ATP + CDP <=> ADP + CTP (R00570, EC 2.7.4.6). Catalysed by nucleoside-diphosphate kinase: ndk.

Reaction sequence 5:
1) IMP => N6-(1,2-Dicarboxyethyl)-AMP. GTP + IMP + L-Aspartate <=> GDP + Orthophosphate + N6-(1,2-Dicarboxyethyl)-AMP (R01135, EC 6.3.4.4). Catalysed by adenylosuccinate synthase: KG087_00625.
2) N6-(1,2-Dicarboxyethyl)-AMP => AMP. N6-(1,2-Dicarboxyethyl)-AMP <=> Fumarate + AMP (R01083, EC 4.3.2.2). Catalysed by adenylosuccinate lyase: purB (KG087_05435).
3) AMP <=> ADP. ATP + AMP <=> 2 ADP (R00127, EC 2.7.4.3). Catalysed by adenylate kinase: KG087_11935.
4) ADP <=> ATP. ATP + NDP <=> ADP + Nucleoside triphosphate (R00331, EC 2.7.4.6). Catalysed by nucleoside-diphosphate kinase: ndk.

Reaction sequence 6 (genes listed for only part of it):
1) GMP => Guanosine. Reaction R01227. No gene is listed for this step.
2) Guanosine <=> Guanine. Guanosine + Orthophosphate <=> Guanine + alpha-D-Ribose 1-phosphate (R02147, EC 2.4.2.1). Catalysed by purine-nucleoside phosphorylase: deoD (KG087_01390).
3) Guanine => Xanthine. Guanine + H2O <=> Xanthine + Ammonia (R01676, EC 3.5.4.3). Catalysed by guanine deaminase: KG087_05500.
4) Xanthine => Urate. Reaction R02103 or R02107. No gene is listed for this step.

Further reactions:
  Adenosine => Inosine. Adenosine + H2O <=> Inosine + Ammonia (R01560, EC 3.5.4.4). Catalysed by adenosine deaminase: KG087_10315.
  Inosine <=> Hypoxanthine. Inosine + Orthophosphate <=> Hypoxanthine + alpha-D-Ribose 1-phosphate (R01863, EC 2.4.2.1). Catalysed by purine-nucleoside phosphorylase: deoD.
  Adenine <=> AMP. AMP + Diphosphate <=> Adenine + 5-Phospho-alpha-D-ribose 1-diphosphate (R00190, EC 2.4.2.7). Catalysed by adenine phosphoribosyltransferase: KG087_07400.
  Hypoxanthine => IMP. IMP + Diphosphate <=> Hypoxanthine + 5-Phospho-alpha-D-ribose 1-diphosphate (R01132, EC 2.4.2.8). Catalysed by hypoxanthine phosphoribosyltransferase: hpt (KG087_12250).
  GMP => IMP. IMP + Ammonia + NADP+ <=> GMP + NADPH + H+ (R01134, EC 1.7.1.7). Catalysed by GMP reductase: KG087_04295.
  Deoxyguanosine <=> Guanine. Deoxyguanosine + Orthophosphate <=> Guanine + 2-Deoxy-D-ribose 1-phosphate (R01969, EC 2.4.2.1). Catalysed by purine-nucleoside phosphorylase: deoD.
  Guanine => GMP. GMP + Diphosphate <=> Guanine + 5-Phospho-alpha-D-ribose 1-diphosphate (R01229, EC 2.4.2.22, 2.4.2.8). Catalysed by hypoxanthine phosphoribosyltransferase: hpt; xanthine phosphoribosyltransferase: KG087_05420.
  dGMP <=> dGDP. ATP + dGMP <=> ADP + dGDP (R02090, EC 2.7.4.8). Catalysed by guanylate kinase: gmk, KG087_09415.
  Uracil => UMP. UMP + Diphosphate <=> Uracil + 5-Phospho-alpha-D-ribose 1-diphosphate (R00966, EC 2.4.2.9). Catalysed by uracil phosphoribosyltransferase: upp (KG087_05605); pyrimidine operon attenuation protein / uracil phosphoribosyltransferase: pyrR (KG087_06990).
  Uridine => UMP. ATP + Uridine <=> ADP + UMP (R00964, EC 2.7.1.48). Catalysed by uridine kinase: udk (KG087_07950).
  Uridine => UMP. GTP + Uridine <=> GDP + UMP (R00968, EC 2.7.1.48). Catalysed by uridine kinase: udk.
  Uridine <=> Uracil. Uridine + Orthophosphate <=> Uracil + alpha-D-Ribose 1-phosphate (R01876, EC 2.4.2.2). Catalysed by pyrimidine-nucleoside phosphorylase: KG087_10310.
  Cytidine => CMP. ATP + Cytidine <=> ADP + CMP (R00513, EC 2.7.1.48). Catalysed by uridine kinase: udk.
  CMP <=> CDP. ATP + CMP <=> ADP + CDP (R00512, EC 2.7.4.25). Catalysed by CMP/dCMP kinase: KG087_06620.
  Cytidine => CMP. GTP + Cytidine <=> GDP + CMP (R00517, EC 2.7.1.48). Catalysed by uridine kinase: udk.
  Cytidine => Uridine. Cytidine + H2O <=> Uridine + Ammonia (R01878, EC 3.5.4.5). Catalysed by cytidine deaminase: KG087_07250.
  Cytidine <=> Cytosine. Cytidine + Orthophosphate <=> Cytosine + alpha-D-Ribose 1-phosphate (R02296, EC 2.4.2.2). Catalysed by pyrimidine-nucleoside phosphorylase: KG087_10310.
  dCMP => dUMP. dCMP + H2O <=> dUMP + Ammonia (R01663, EC 3.5.4.12). Catalysed by dCMP deaminase: KG087_07115.
  dUMP => dUDP. ATP + dUMP <=> ADP + dUDP (R02098, EC 2.7.4.9). Catalysed by dTMP kinase: KG087_10565.
  Deoxyuridine => dUMP. ATP + Deoxyuridine <=> ADP + dUMP (R02099, EC 2.7.1.21). Catalysed by thymidine kinase: KG087_05580.
  dCMP <=> dCDP. ATP + dCMP <=> ADP + dCDP (R01665, EC 2.7.4.25). Catalysed by CMP/dCMP kinase: KG087_06620.
  Deoxycytidine => Deoxyuridine. Deoxycytidine + H2O <=> Deoxyuridine + Ammonia (R02485, EC 3.5.4.5). Catalysed by cytidine deaminase: KG087_07250.
  Thymidine => dTMP. ATP + Thymidine <=> ADP + dTMP (R01567, EC 2.7.1.21). Catalysed by thymidine kinase: KG087_05580.
  Thymidine <=> Thymine. Thymidine + Orthophosphate <=> Thymine + 2-Deoxy-D-ribose 1-phosphate (R01570, EC 2.4.2.2). Catalysed by pyrimidine-nucleoside phosphorylase: KG087_10310.
  dTTP => dTMP. dTTP + H2O <=> dTMP + Diphosphate (R11323, EC 3.6.1.-). Catalysed by nucleoside triphosphate pyrophosphatase: maf (KG087_10435).
  Adenosine <=> Adenine. Adenosine + Orthophosphate <=> Adenine + alpha-D-Ribose 1-phosphate (R01561, EC 2.4.2.1). Catalysed by purine-nucleoside phosphorylase: deoD.
  Xanthine => Xanthosine 5'-phosphate. Xanthosine 5'-phosphate + Diphosphate <=> Xanthine + 5-Phospho-alpha-D-ribose 1-diphosphate (R02142, EC 2.4.2.22, 2.4.2.8). Catalysed by hypoxanthine phosphoribosyltransferase: hpt; xanthine phosphoribosyltransferase: KG087_05420.
  Xanthosine <=> Xanthine. Xanthosine + Orthophosphate <=> Xanthine + alpha-D-Ribose 1-phosphate (R02297, EC 2.4.2.1). Catalysed by purine-nucleoside phosphorylase: deoD.
  ATP => dATP. dATP + Thioredoxin disulfide + H2O <=> ATP + Thioredoxin (R02014, EC 1.17.4.2). Catalysed by ribonucleoside-triphosphate reductase (thioredoxin): nrdJ (KG087_10725).
  ATP => dATP. ATP + Formate <=> dATP + CO2 + H2O (R11634, EC 1.1.98.6). Catalysed by ribonucleoside-triphosphate reductase (formate): nrdD (KG087_00655).
  GTP => dGTP. dGTP + Thioredoxin disulfide + H2O <=> GTP + Thioredoxin (R02020, EC 1.17.4.2). Catalysed by ribonucleoside-triphosphate reductase (thioredoxin): nrdJ.
  GTP => dGTP. GTP + Formate <=> dGTP + CO2 + H2O (R11633, EC 1.1.98.6). Catalysed by ribonucleoside-triphosphate reductase (formate): nrdD.
  UTP => UMP. UTP + H2O <=> UMP + Diphosphate (R00662, EC 3.6.1.-). Catalysed by nucleoside triphosphate pyrophosphatase: maf.
  UTP => dUTP. dUTP + Thioredoxin disulfide + H2O <=> UTP + Thioredoxin (R02023, EC 1.17.4.2). Catalysed by ribonucleoside-triphosphate reductase (thioredoxin): nrdJ.
  UTP => dUTP. UTP + Formate <=> dUTP + CO2 + H2O (R11635, EC 1.1.98.6). Catalysed by ribonucleoside-triphosphate reductase (formate): nrdD.
  CTP => CMP. CTP + H2O <=> CMP + Diphosphate (R00515, EC 3.6.1.-). Catalysed by nucleoside triphosphate pyrophosphatase: maf.
  CTP => dCTP. dCTP + Thioredoxin disulfide + H2O <=> CTP + Thioredoxin (R02022, EC 1.17.4.2). Catalysed by ribonucleoside-triphosphate reductase (thioredoxin): nrdJ.
  CTP => dCTP. CTP + Formate <=> dCTP + CO2 + H2O (R11636, EC 1.1.98.6). Catalysed by ribonucleoside-triphosphate reductase (formate): nrdD.
  dIDP <=> dITP. ATP + dIDP <=> ADP + dITP (R03530, EC 2.7.4.6). Catalysed by nucleoside-diphosphate kinase: ndk.
  Deoxyinosine <=> Hypoxanthine. Deoxyinosine + Orthophosphate <=> Hypoxanthine + 2-Deoxy-D-ribose 1-phosphate (R02748, EC 2.4.2.1). Catalysed by purine-nucleoside phosphorylase: deoD.
  IDP <=> ITP. ATP + IDP <=> ADP + ITP (R00722, EC 2.7.4.6). Catalysed by nucleoside-diphosphate kinase: ndk.
  dAMP <=> dADP. ATP + dAMP <=> ADP + dADP (R01547, EC 2.7.4.3). Catalysed by adenylate kinase: KG087_11935.
  Deoxyadenosine => Deoxyinosine. Deoxyadenosine + H2O <=> Deoxyinosine + Ammonia (R02556, EC 3.5.4.4). Catalysed by adenosine deaminase: KG087_10315.
  Deoxyadenosine <=> Adenine. Deoxyadenosine + Orthophosphate <=> Adenine + 2-Deoxy-D-ribose 1-phosphate (R02557, EC 2.4.2.1). Catalysed by purine-nucleoside phosphorylase: deoD.

The pathway described above: Nucleotide metabolism - Lacticaseibacillus zeae
KEGG pathway lze01232
Class: Pathway map

Modules complete in this genome:
  Adenine ribonucleotide biosynthesis, IMP => ADP,ATP (M00049)
  Guanine ribonucleotide biosynthesis, IMP => GDP,GTP (M00050)
  Pyrimidine ribonucleotide biosynthesis, UMP => UDP/UTP,CDP/CTP (M00052)
  Deoxyribonucleotide biosynthesis, ADP/GDP/CDP/UDP => dATP/dGTP/dCTP/dUTP (M00053)
  Pyrimidine deoxyribonucleotide biosynthesis, UDP => dTTP (M00938)
